AGORA2 Bacillus cereus MSX D12: Histidine metabolism
Organism: Bacillus cereus MSX D12
20 reactions and 36 genes.

- Hydrogen peroxide + Hydantoin-5-propionate <=> 4-Imidazolone-5-propanoate + H2O + O2 in the cytosol. 4-imidazolone-5-propanoate:oxygen oxidoreductase, encoded by WP_000939609.1.
- 4-Imidazolone-5-propanoate + H2O => N-Formimidoyl-L-glutamate + H+ in the cytosol. Imidazolonepropionase (EC 3.5.2.7), encoded by (WP_000887556.1 or II9_RS10200) or (II9_RS26810 or WP_000054636.1 or WP_000711569.1).
- N-Formimidoyl-L-glutamate + H2O + H+ => Formamide + L-glutamate in the cytosol. formimidoylglutamase (EC 3.5.3.8), encoded by II9_RS10205 or II9_RS26055.
- 2-Oxoglutarate + L-Histidinol phosphate <=> L-glutamate + 3-(Imidazol-4-yl)-2-oxopropyl phosphate in the cytosol. Histidinol-phosphate aminotransferase (EC 2.6.1.9), encoded by 1053222.3.2650_9.peg or 1053222.3.3940_9.peg.
- ATP + 5-Phospho-alpha-D-ribose 1-diphosphate => Diphosphate + 1-(5-Phosphoribosyl)-ATP in the cytosol. ATP phosphoribosyltransferase (EC 2.4.2.17), encoded by 1053222.3.4054_1.peg or 1053222.3.4055_2.peg.
- H2O + 1-(5-Phosphoribosyl)-ATP => H+ + Diphosphate + 1-(5-Phosphoribosyl)-AMP in the cytosol. phosphoribosyl-ATP pyrophosphatase (EC 3.6.1.31), encoded by 1053222.3.4047_4.peg.
- H2O + 1-(5-Phosphoribosyl)-AMP => 1-(5-Phosphoribosyl)-5-[(5-phosphoribosylamino)methylideneamino]imidazole-4-carboxamide in the cytosol. phosphoribosyl-AMP cyclohydrolase (EC 3.5.4.19), encoded by 1053222.3.4048_5.peg.
- 1-(5-Phosphoribosyl)-5-[(5-phosphoribosylamino)methylideneamino]imidazole-4-carboxamide <=> 5-[(5-phospho-1-deoxyribulos-1-ylamino)methylideneamino]-1-(5-phosphoribosyl)imidazole-4-carboxamide in the cytosol. 1-(5-phosphoribosyl)-5-[(5-phosphoribosylamino)methylideneamino)imidazole-4-carboxamide isomerase (EC 5.3.1.16), encoded by 1053222.3.4050_6.peg.
- L-glutamine + 5-[(5-phospho-1-deoxyribulos-1-ylamino)methylideneamino]-1-(5-phosphoribosyl)imidazole-4-carboxamide => 5-Amino-1-(5-Phospho-D-ribosyl)imidazole-4-carboxamide + D-erythro-1-(Imidazol-4-yl)glycerol 3-phosphate + L-glutamate + H+ in the cytosol. Imidazole-glycerol-3-phosphate synthase (EC 2.4.2.-), encoded by 1053222.3.4051_7.peg.
- D-erythro-1-(Imidazol-4-yl)glycerol 3-phosphate => H2O + 3-(Imidazol-4-yl)-2-oxopropyl phosphate in the cytosol. imidazoleglycerol-phosphate dehydratase (EC 4.2.1.19), encoded by 1053222.3.4052_8.peg.
- H2O + L-Histidinol phosphate => L-Histidinol + phosphate in the cytosol. histidinol-phosphatase (EC 3.1.3.15), encoded by 1053222.3.3322_14.peg or 1053222.3.4046_11.peg.
- H2O + L-Histidinol + 2 NAD+ => 3 H+ + L-histidine + 2 NADH in the cytosol. histidinol dehydrogenase (EC 1.1.1.23), encoded by 1053222.3.4053_15.peg.
- S-Adenosyl-L-methionine + L-histidine <=> 3-Methylhistidine + S-Adenosyl-L-homocysteine + H+ in the cytosol. Formation of Methyl-Histidine, encoded by II9_RS21320 or WP_000428849.1.
- L-histidine => Ammonium + Urocanate in the cytosol. Histidase (EC 4.3.1.3), encoded by WP_000631850.1 or II9_RS10190.
- H2O + Urocanate => 4-Imidazolone-5-propanoate in the cytosol. Urocanase (EC 4.2.1.49), encoded by WP_000416708.1 or II9_RS10195.
- L-Histidinol + NAD+ <=> H+ + L-Histidinal + NADH in the cytosol. L-histidinol:NAD+ oxidoreductase, encoded by (WP_000490297.1 or II9_RS20355 or WP_000407007.1) or (II9_RS20355 or WP_000407007.1 or WP_000490297.1).
- H2O + L-Histidinal + NAD+ => 2 H+ + L-histidine + NADH in the cytosol. L-histidinal:NAD+ oxidoreductase, encoded by (WP_000490297.1 or II9_RS20355 or WP_000407007.1) or (WP_000490297.1 or II9_RS20355 or WP_000407007.1).
- H2O + imidazole-4-acetaldehyde + NAD+ => 2 H+ + imidazol-4-ylacetate + NADH in the cytosol. Imidazole Acetaldeyde Dehydrogenase (EC 1.2.1.3), encoded by WP_000116809.1 or II9_RS20975 or WP_000716475.1 or II9_RS10695.
- H2O + Indole-3-acetamide => indole-3-acetate + Ammonium in the cytosol. iad[c] amidohydrolase (EC 3.5.1.4), encoded by II9_RS07850.
- H2O + N-Formyl-L-aspartate <=> L-aspartate + Formate in the cytosol. N-Formyl-L-aspartate amidohydrolase, encoded by II9_RS16605 or II9_RS00340.